One subsystem of Path2Models BMID000000140241, a genome-scale metabolic model of Syntrophus aciditrophicus (strain SB): 11 reactions and 14 genes.
The model assigns no subsystems; reactions are grouped by the KEGG pathway of their KEGG reaction, so a group may be only a fragment of its pathway. Arrows are two-way because the pipeline did not curate directions.

- H2O + 4-ammoniobutanal + NAD(+) <-> 2 H(+) + NADH(2-) + 4-aminobutanoate in the intracellular. 4-aminobutanal:NAD+ 1-oxidoreductase (EC 1.2.1.-, 1.2.1.19, 1.2.1.3), encoded by SYN_00265. KEGG R02549.
- H2O + 3-ammoniopropanal + NAD(+) <-> 2 H(+) + NADH(2-) + beta-alanine zwitterion in the intracellular. 3-aminopropanal:NAD+ oxidoreductase (EC 1.2.1.-, 1.2.1.19, 1.2.1.3, 1.2.1.5, 1.2.1.8), encoded by SYN_00265. KEGG R00904.
- 3-oxopropanoate + L-glutamate <-> beta-alanine zwitterion + 2-oxoglutarate in the intracellular. beta-alanine:2-oxoglutarate aminotransferase (EC 2.6.1.19, 2.6.1.55), encoded by SYN_01215 or MetaCyc_GHXT_2497_MONOMER. KEGG R00908.
- H(+) + diphosphate(3-) + AMP + (R)-pantothenate <-> beta-alanine zwitterion + ATP + (R)-pantoate in the intracellular. (R)-Pantoate:beta-alanine ligase (AMP-forming) (EC 6.3.2.1), encoded by SYN_00420 or MetaCyc_GHXT_1265_MONOMER. KEGG R02473.
- H(+) + L-aspartate(1-) <-> CO(2) + beta-alanine zwitterion in the intracellular. L-aspartate 1-carboxy-lyase (beta-alanine-forming) (EC 4.1.1.11, 4.1.1.15), encoded by SYN_00664 or SYN_00419 or MetaCyc_GHXT_1266_MONOMER. KEGG R00489.
- 3-oxopropanoate + L-alanine zwitterion <-> beta-alanine zwitterion + pyruvate in the intracellular. L-Alanine:3-oxopropanoate aminotransferase (EC 2.6.1.18), encoded by SYN_01215. KEGG R00907.
- 2 H(+) + H2O + N-carbamoyl-beta-alaninate <-> CO(2) + beta-alanine zwitterion + NH4(+) in the intracellular. N-Carbamoyl-beta-alanine amidohydrolase (EC 3.5.1.6), encoded by MetaCyc_GHXT_2934_MONOMER. KEGG R00905.
- H(+) + 5'-S-methyl-5'-thioadenosine + spermine(4+) <-> spermidine(3+) + S-adenosylmethioninaminium in the intracellular. S-adenosylmethioninamine:spermidine 3-aminopropyltransferase (EC 2.5.1.16, 2.5.1.22), encoded by SYN_01347 or MetaCyc_GHXT_719_MONOMER. KEGG R02869.
- H(+) + propionyl-CoA(4-) + FAD <-> H(+) + FADH2 + acryloyl-CoA(4-) in the intracellular. Propanoyl-CoA:(acceptor) 2,3-oxidoreductase (EC 1.3.8.7, 1.3.99.3), encoded by SYN_02128 or SYN_02586. KEGG R00924.
- H(+) + uracil + NADPH <-> NADP(+) + 5,6-dihydrouracil in the intracellular. 5,6-Dihydrouracil:NADP+ oxidoreductase (EC 1.3.1.1, 1.3.1.2), no gene assigned. KEGG R00978.
- H2O + 5,6-dihydrouracil <-> H(+) + N-carbamoyl-beta-alaninate in the intracellular. 5,6-Dihydrouracil amidohydrolase (EC 3.5.2.2), encoded by MetaCyc_GHXT_1970_MONOMER. KEGG R02269.

Genes: SYN_00265, SYN_01347, MetaCyc_GHXT_719_MONOMER, SYN_02128, SYN_02586, SYN_01215, MetaCyc_GHXT_2497_MONOMER, SYN_00420, MetaCyc_GHXT_1265_MONOMER, SYN_00664, SYN_00419, MetaCyc_GHXT_1266_MONOMER, MetaCyc_GHXT_2934_MONOMER, MetaCyc_GHXT_1970_MONOMER

Subsystem: beta-Alanine metabolism